1528099.0 (lanl/friendlyNets), a genome-scale metabolic model of Lawsonella clevelandensis: subsystems with one or two reactions
The model file names no subsystems; reactions are grouped by the subsystem or pathway that their identifiers have in BiGG, VMH, KEGG or MetaCyc, so a group may be only a fragment of its pathway.

(aminomethyl)phosphonate degradation
1. diphosphate phosphohydrolase, EC 3.6.1.1
   H2O + PPi => 2 Phosphate + H+  (cytosol)
   Genes: VHO01111.1

Tyrosine metabolism
1. 5-Oxopent-3-ene-1,2,5-tricarboxylate carboxy-lyase, EC 4.1.1.68
   5-Carboxy-2-oxohept-3-enedioate + H+ => CO2 + 2-Hydroxyhepta-2,4-dienedioate  (cytosol)
   Genes: VHN99863.1 or VHN99863.1
2. rxn02885, EC 5.3.2.M1, 5.3.3.-
   2-Hydroxyhepta-2,4-dienedioate => 2-Oxohept-3-enedioate  (cytosol)
   Genes: VHN99863.1

Taurine and hypotaurine metabolism
1. ATP:acetate phosphotransferase, EC 2.7.2.1, 2.7.2.15
   ATP + Acetate <=> Acetylphosphate + ADP  (cytosol)
   Genes: VHO00376.1
2. acetyl-CoA:phosphate acetyltransferase, EC 2.3.1.8
   Phosphate + Acetyl-CoA <=> CoA + Acetylphosphate  (cytosol)
   Genes: VHO00377.1

Inositol phosphate metabolism
1. 1D-myo-Inositol 1-phosphate phosphohydrolase, EC 3.1.3.25
   Inositol 1-phosphate + H2O => L-Inositol + Phosphate  (cytosol)
   Genes: VHN99684.1
2. 1D-myo-Inositol 4-phosphate phosphohydrolase, EC 3.1.3.25
   Inositol 4-phosphate + H2O => Phosphate + L-Inositol  (cytosol)
   Genes: VHN99684.1

Phenylalanine metabolism
1. acetaldehyde:NAD+ oxidoreductase (CoA-acetylating), EC 1.2.1.10
   Acetaldehyde + NAD + CoA <=> NADH + Acetyl-CoA + H+  (cytosol)
   Genes: VHN99985.1
2. L-Phenylalanine:2-oxoglutarate aminotransferase, EC 2.6.1.1, 2.6.1.5, 2.6.1.57
   2-Oxoglutarate + L-Phenylalanine <=> L-Glutamate + Phenylpyruvate  (cytosol)
   Genes: VHO00414.1 and VHO01669.1

L-lysine biosynthesis I
1. L-Aspartate-4-semialdehyde hydro-lyase (adding pyruvate and cyclizing), EC 4.2.1.52
   L-Aspartate4-semialdehyde + Pyruvate => Dihydrodipicolinate + 2 H2O + H+  (cytosol)
   Genes: VHN99770.1

glycerol degradation I
1. glycerol transport in/out via diffusion reversible
   Glycerol [cytosol] <=> Glycerol [extracellular space]
   Genes: VHO00504.1

Pentose and glucuronate interconversions
1. UTP:alpha-D-glucose-1-phosphate uridylyltransferase, EC 2.7.7.9
   UTP + Glucose-1-phosphate => UDP-glucose + PPi  (cytosol)
   Genes: VHO00056.1
2. L-Arabitol:NADP+ 1-oxidoreductase, EC 1.1.1.21
   L-Lyxitol + NADP <=> L-Arabinose + NADPH + H+  (cytosol)
   Genes: VHO00128.1

Sulfur metabolism
1. thiosulfate:cyanide sulfurtranserase, EC 2.8.1.1
   HCN + H2S2O3 <=> Thiocyanate + H+ + Sulfite  (cytosol)
   Genes: VHO01020.1 or VHO01252.1
2. adenosine 3',5'-bisphosphate,sulfite:oxidized-thioredoxin oxidoreductase (3'-phosphoadenosine-5'-phosphosulfate -forming), EC 1.8.4.8
   3-phosphoadenylylsulfate + trdrd => Adenosine 3-5-bisphosphate + H+ + Sulfite + trdox  (cytosol)
   Genes: VHO00623.1

superoxide radicals degradation
1. Superoxide:superoxide oxidoreductase, EC 1.15.1.1
   O2 + H2O2 => 2 O2- + 2 H+  (cytosol)
   Genes: VHO00530.1

Nitrogen metabolism
1. carbonate hydro-lyase (carbon-dioxide-forming), EC 4.2.1.1
   H+ + H2CO3 <=> H2O + CO2  (cytosol)
   Genes: VHO01422.1
2. carbamate hydro-lyase, EC 3.5.1.110, 4.2.1.104
   Carbamate + 2 H+ => CO2 + NH3  (cytosol)

Aminoacyl-tRNA biosynthesis
1. L-Proline:tRNA(Pro) ligase (AMP-forming), EC 6.1.1.15
   tRNA(Pro) + ATP + L-Proline => L-Prolyl-tRNA(Pro) + PPi + AMP + 2 H+  (cytosol)
   Genes: VHN99801.1

Tryptophan metabolism
1. L-tryptophan indole-lyase (deaminating; pyruvate-forming), EC 4.1.99.1
   H2O + L-Tryptophan => NH3 + Pyruvate + indol  (cytosol)
   Genes: VHO00978.1
2. rxn02989
   2-Amino-3-carboxymuconate semialdehyde => H2O + Quinolinate  (cytosol)

Glutathione metabolism
1. L-cysteinylglycine dipeptidase, EC 3.4.11.1, 3.4.11.2, 3.4.11.23
   H2O + Cys-Gly <=> Glycine + L-Cysteine  (cytosol)
   Genes: VHN99812.1 or VHO00224.1 or VHN99564.1 or VHO01462.1
2. Glutathione:hydrogen-peroxide oxidoreductase, EC 1.11.1.9
   2 GSH + H2O2 => Oxidized glutathione + 2 H2O  (cytosol)
   Genes: VHO00418.1

ATP biosynthesis
1. F(1)-ATPase, EC 3.6.3.14, 7.1.2.2
   ADP [cytosol] + Phosphate [cytosol] + 4 H+ [extracellular space] <=> H2O [cytosol] + ATP [cytosol] + 3 H+ [cytosol]
   Genes: VHN99913.1 or VHN99912.1 or (VHN99910.1 and VHN99906.1 and VHN99908.1 and VHN99909.1)

D-Alanine metabolism
1. alanine racemase, EC 5.1.1.1
   L-Alanine <=> D-Alanine  (cytosol)
   Genes: VHO00171.1
2. D-AlanineD-Alanine ligase (ADP-forming), EC 6.3.2.4
   ATP + 2 D-Alanine => ADP + Phosphate + H+ + Ala-Ala  (cytosol)
   Genes: VHN99854.1

Butanoate metabolism
1. Acetoacetate:CoA ligase (AMP-forming), EC 6.2.1.16
   Acetoacetate + ATP + CoA => PPi + AMP + H+ + Acetoacetyl-CoA  (cytosol)
   Genes: VHO00493.1 or VHO00308.1 or VHO01396.1 or VHO01696.1

aerobic respiration I (cytochrome c)
1. dihydronicotinamide adenine dinucleotide-coenzyme Q reductase, EC 1.6.5.2, 1.6.5.3, 1.6.5.9
   NADH + H+ + Ubiquinone-8 => NAD + Ubiquinol-8  (cytosol)
   Genes: VHO00549.1
2. fumarate reductase complex (i.e. FRD, involved in anaerobic respiration, repressed in aerobic respiration), EC 1.3.5.1, 1.3.99.1
   Succinate + Ubiquinone-8 <=> Fumarate + Ubiquinol-8  (cytosol)
   Genes: VHO00321.1 or VHO00322.1 or VHO00323.1

ophiobolin F biosynthesis
1. geranylgeranyl-diphosphate:isopentenyl-diphosphate transtransferase, EC 2.5.1.81
   Isopentenyldiphosphate + Geranylgeranyl diphosphate => pendp + PPi + H+  (cytosol)
   Genes: VHO00273.1

Pyruvate metabolism
1. (S)-Malate:NADP+ oxidoreductase(oxaloacetate-decarboxylating), EC 1.1.1.40
   NADP + L-Malate => NADPH + CO2 + Pyruvate  (cytosol)
   Genes: VHN99941.1
2. Acetyl-CoA:formate C-acetyltransferase, EC 2.3.1.54
   Acetyl-CoA + Formate => CoA + Pyruvate  (cytosol)
   Genes: VHN99979.1

enterobacterial common antigen biosynthesis
1. UDP-N-acetyl-D-glucosamine:undecaprenyl-phosphate N-acetyl-D-glucosamine phosphotransferase, EC 2.7.8.33
   UDP-N-acetylglucosamine + Undecaprenylphosphate <=> Undecaprenyl diphospho N-acetyl-glucosamine + UMP  (cytosol)
   Genes: VHO00278.1 or VHN99915.1

Glycerolipid metabolism
1. ATP:glycerol 3-phosphotransferase, EC 2.7.1.30
   ATP + Glycerol => ADP + H+ + Glycerol-3-phosphate  (cytosol)
   Genes: VHO01248.1 or VHO00505.1 or VHO00237.1
2. Glycerol:NAD+ oxidoreductase, EC 1.1.1.-, 1.1.1.1, 1.1.1.21
   NAD + Glycerol <=> NADH + H+ + D-Glyceraldehyde  (cytosol)
   Genes: VHN99985.1

beta-Alanine metabolism
1. L-aspartate 1-carboxy-lyase (beta-alanine-forming), EC 4.1.1.11, 4.1.1.15
   L-Aspartate + H+ => beta-Alanine + CO2  (cytosol)
   Genes: VHO00784.1
2. (R)-Pantoate:beta-alanine ligase (AMP-forming), EC 6.3.2.1
   Pantoate + ATP + beta-Alanine => PPi + AMP + 2 H+ + PAN  (cytosol)
   Genes: VHO00781.1

pyruvate to cytochrome bo oxidase electron transfer
1. pyruvic (cytochrome b1) dehydrogenase, EC 1.2.2.2, 1.2.5.1
   H2O + Pyruvate + Ubiquinone-8 => CO2 + Acetate + Ubiquinol-8  (cytosol)
   Genes: VHO00857.1

long-chain fatty acid activation
1. acyl-coenzyme A ligase, EC 6.2.1.3
   ATP + CoA + ocdca => strcoa + PPi + AMP + H+  (cytosol)
   Genes: VHO00493.1 or VHO00308.1 or VHO01396.1 or VHO01696.1
2. acyl-coenzyme A ligase, EC 6.2.1.3
   ATP + CoA + Myristic acid => Myristoyl-CoA + PPi + AMP + H+  (cytosol)
   Genes: VHO00493.1 or VHO00308.1 or VHO01396.1 or VHO01696.1

trehalose biosynthesis I
1. UDPglucose:D-glucose-6-phosphate 1-alpha-D-glucosyltransferase, EC 2.4.1.15
   UDP-glucose + D-glucose-6-phosphate <=> UDP + Trehalose 6-phosphate  (cytosol)
   Genes: VHO01153.1

Aminobenzoate degradation
1. 4-Nitrophenyl phosphate phosphohydrolase, EC 3.1.3.1, 3.1.3.2, 3.1.3.41
   4-Nitrophenyl phosphate + H2O => PNP + Phosphate  (cytosol)
   Genes: VHO01721.1 or VHO00260.1

superpathway of histidine, purine, and pyrimidine biosynthesis
1. (S)-dihydroorotate:quinone oxidoreductase, EC 1.3.3.1, 1.3.5.2
   S-Dihydroorotate + Ubiquinone-8 => Orotate + Ubiquinol-8  (cytosol)
   Genes: VHN99463.1

Lipopolysaccharide biosynthesis
1. (R)-3-Hydroxytetradecanoly-[acyl-carrier-protein]:UDP-N-acetyl-glucosamine 3-O-(3-hydroxytetradecanoyl)transferase, EC 2.3.1.129
   HMA + UDP-N-acetylglucosamine + H+ => UDP-3-O-(beta-hydroxymyristoyl)-N-acetylglucosamine + ACP  (cytosol)
   Genes: VHO01529.1
2. GTP:D-glycero-alpha-D-manno-heptose 1-phosphate guanylyltransferase, EC 2.7.7.71
   1-O-phosphonato-D-glycero-alpha-D-manno-heptopyranose + GTP <=> GDP-D-alpha-D-heptose + PPi  (cytosol)
   Genes: VHO01286.1

9-decynoate biosynthesis
1. acyl-[acyl-carrier-protein] synthetase  (n-C10:0), EC 6.2.1.20
   Decanoate + ATP + ACP => Decanoyl-ACP + PPi + AMP + H+  (cytosol)
   Genes: VHO01529.1

sedoheptulose bisphosphate bypass
1. ATP:Sedoheptulose 7-phosphate 1-phosphotransferase, EC 2.7.1.11
   ATP + Sedoheptulose7-phosphate => ADP + H+ + Sedoheptulose 1,7-bisphosphate  (cytosol)
   Genes: VHN99877.1

superpathway of purine nucleotides de novo biosynthesis II
1. glycinamide ribonucleotide transformylase, EC 2.1.2.-
   ATP + Formate + GAR => ADP + Phosphate + H+ + N-Formyl-GAR  (cytosol)
   Genes: VHO01041.1

thiamine diphosphate biosynthesis I (E. coli)
1. thiamin phosphate synthase, EC 2.5.1.3
   (2R,5Z)-4-methyl-5-[2-(phosphonatooxy)ethylidene]-2,5-dihydro-1,3-thiazole-2-carboxylate + 2 H+ + 4-Amino-2-methyl-5-diphosphomethylpyrimidine => CO2 + PPi + Thiamine phosphate  (cytosol)
   Genes: VHO00373.1

base-degraded thiamine salvage
1. 4-amino-5-aminomethyl-2-methylpyrimidine aminohydrolase, EC 3.5.99.2
   (4-amino-2-methylpyrimidin-5-yl)methanaminium + H2O + H+ <=> NH3 + Toxopyrimidine  (cytosol)
   Genes: VHO00593.1

thiazole biosynthesis II (aerobic bacteria)
1. thiazole synthase, EC 2.8.1.10
   C-terminal Gly-Gly residue + 2 H2O + H+ + (2R,5Z)-4-methyl-5-[2-(phosphonatooxy)ethylidene]-2,5-dihydro-1,3-thiazole-2-carboxylate => C-terminal Gly-NH-CH(2)-C(O)SH residue + 1-deoxy-D-xylulose5-phosphate + Iminoglycine  (cytosol)
   Genes: VHO00369.1

biotin biosynthesis II
1. L-lysine:8-amino-7-oxononanoate aminotransferase, EC 2.6.1.105
   L-Lysine + 8-Amino-7-oxononanoate <=> Allysine + 7-8-Diaminononanoate  (cytosol)
   Genes: VHO01659.1

biotin biosynthesis I
1. biotin synthase, EC 2.8.1.6
   2 S-Adenosyl-L-methionine + L-Cysteine + Dethiobiotin => L-Alanine + 2 L-Methionine + BIOT + 2 5'-Deoxyadenosine  (cytosol)
   Genes: VHO01662.1

pyruvate fermentation to acetate and lactate I
1. pyruvate:NAD+ 2-oxidoreductase (CoA-acetylating), EC 1.2.1.-, 1.2.1.M10, 1.2.4.1
   NAD + CoA + Pyruvate => NADH + CO2 + Acetyl-CoA  (cytosol)
   Genes: VHO00327.1 or VHO01598.1

methylerythritol phosphate pathway I
1. rxn43581_c0, EC 1.17.7.3
   Oxidized-flavodoxins + H2O + 1-Hydroxy-2-methyl-2-butenyl 4-diphosphate <=> Reduced-flavodoxins + 2 H+ + 2-C-methyl-D-erythritol2-4-cyclodiphosphate  (cytosol)
   Genes: VHN99813.1

lipoate biosynthesis and incorporation III (Bacillus)
1. octanoyl:GcvH transferase, EC 2.3.1.181
   Octanoyl-ACP + Gcv-H <=> N(6)-octanoyl-L-lysine residue + H+ + ACP  (cytosol)
   Genes: VHO01597.1

glycogen degradation I
1. maltodextrin phosphorylase, EC 2.4.1.1
   Phosphate + Maltotetraose => Glucose-1-phosphate + Amylotriose  (cytosol)
   Genes: VHO01679.1

Lysine degradation
1. 6-Amino-2-oxohexanoate cyclation
   2-Oxo-6-aminocaproate => delta1-Piperideine-2-carboxylate + H2O + H+  (cytosol)

L-lysine degradation VII
1. RXN-8243
   H2O2 + 2-Oxo-6-aminocaproate => 5-Aminopentanoate + H2O + CO2  (cytosol)

poly(ribitol phosphate) wall teichoic acid biosynthesis I (B. subtilis)
1. UDP-N-acetyl-D-mannosamine:N-acetyl-beta-D-glucosaminyldiphosphoundecaprenol beta-1,4-N-acetylmannosaminyltransferase, EC 2.4.1.187
   UDP-N-acetyl-D-mannosamine + Undecaprenyl diphospho N-acetyl-glucosamine => N-Acetyl-beta-D-mannosaminyl-1,4-N-acetyl-D- glucosaminyldiphosphoundecaprenol + UDP  (cytosol)

rubber biosynthesis
1. Farnesyl diphosphate:Isopentenyl diphosphate farnesyl cistransferase, EC 2.5.1.-
   Isopentenyldiphosphate + Farnesyldiphosphate => trans,trans,cis-Geranylgeranyl diphosphate + PPi + H+  (cytosol)

L-histidine degradation V
1. rxn45106_c0, EC 2.6.1.58
   Pyruvate + L-Histidine => L-Alanine  (cytosol)

mixed acid fermentation
1. phosphate:oxaloacetate carboxy-lyase (phosphorylating), EC 4.1.1.31
   Phosphate + Oxaloacetate => Phosphoenolpyruvate + H2CO3  (cytosol)

L-methionine biosynthesis I
1. rxn41492_c0
   Dehydroalanine => 2-iminiopropanoate  (cytosol)
2. rxn44493_c0
   H2O + 2-iminiopropanoate => NH3 + Pyruvate  (cytosol)

L-cysteine degradation II
1. rxn47875_c0
   L-Cysteine => H+ + H2S + Dehydroalanine  (cytosol)